One subsystem of ecModel (SysBioChalmers/EnzymeConstrained_humanModels), a genome-scale metabolic model of Homo sapiens: 59 reactions and 11 genes.

1. HMR 3396
   (10Z)-heptadecenoyl-CoA + 7 CoA + 6 FAD + 7 H2O + 7 NAD+ => 7 acetyl-CoA + 6 FADH2 + 7 H+ + 7 NADH + propanoyl-CoA  (mitochondria)

2. HMR 3397
   9-heptadecenoyl-CoA + 7 CoA + 6 FAD + 7 H2O + 7 NAD+ => 7 acetyl-CoA + 6 FADH2 + 7 H+ + 7 NADH + propanoyl-CoA  (mitochondria)

3. (arm)
   FAD + heneicosanoyl-CoA => pmet_HMR_3170  (mitochondria)
   Genes: ACADVL or ACADM or ACAD9

4. (No1)
   6.825e-06 prot_P49748 [extracellular] + pmet_HMR_3170 [mitochondria] => (2E)-heneicosenoyl-CoA [mitochondria] + FADH2 [mitochondria]
   Genes: ACADVL

5. (No1)
   (2E)-heneicosenoyl-CoA [mitochondria] + H2O [mitochondria] + 4.9017e-08 prot_P30084 [extracellular] + 4.9017e-08 prot_P40939 [extracellular] + 4.9017e-08 prot_Q08426 [extracellular] => 3-hydroxyheneicosanoyl-CoA [mitochondria]
   Genes: HADHA and EHHADH and ECHS1

6. (No1)
   3-hydroxyheneicosanoyl-CoA [mitochondria] + NAD+ [mitochondria] + 1.5288e-07 prot_P40939 [extracellular] + 1.5288e-07 prot_Q16836 [extracellular] + 1.5288e-07 prot_Q99714 [extracellular] => 3-oxoheneicosanoyl-CoA [mitochondria] + H+ [mitochondria] + NADH [mitochondria]
   Genes: HSD17B10 and HADHA and HADH

7. (No1)
   3-oxoheneicosanoyl-CoA [mitochondria] + CoA [mitochondria] + 1.8769e-05 prot_P40939 [extracellular] + 1.8769e-05 prot_P42765 [extracellular] + 1.8769e-05 prot_P55084 [extracellular] => acetyl-CoA [mitochondria] + nonadecanoyl-CoA [mitochondria]
   Genes: HADHA and HADHB and ACAA2

8. (arm)
   FAD + nonadecanoyl-CoA => pmet_HMR_3174  (mitochondria)
   Genes: ACADVL or ACADM or ACAD9

9. (No1)
   6.825e-06 prot_P49748 [extracellular] + pmet_HMR_3174 [mitochondria] => (2E)-nonadecenoyl-CoA [mitochondria] + FADH2 [mitochondria]
   Genes: ACADVL

10. (No1)
   (2E)-nonadecenoyl-CoA [mitochondria] + H2O [mitochondria] + 4.9017e-08 prot_P30084 [extracellular] + 4.9017e-08 prot_P40939 [extracellular] + 4.9017e-08 prot_Q08426 [extracellular] => 3-hydroxynonadecanoyl-CoA [mitochondria]
   Genes: HADHA and EHHADH and ECHS1

11. (No1)
   3-hydroxynonadecanoyl-CoA [mitochondria] + NAD+ [mitochondria] + 1.5288e-07 prot_P40939 [extracellular] + 1.5288e-07 prot_Q16836 [extracellular] + 1.5288e-07 prot_Q99714 [extracellular] => 3-oxononadecanoyl-CoA [mitochondria] + H+ [mitochondria] + NADH [mitochondria]
   Genes: HSD17B10 and HADHA and HADH

12. (No1)
   3-oxononadecanoyl-CoA [mitochondria] + CoA [mitochondria] + 1.8769e-05 prot_P40939 [extracellular] + 1.8769e-05 prot_P42765 [extracellular] + 1.8769e-05 prot_P55084 [extracellular] => acetyl-CoA [mitochondria] + heptadecanoyl-CoA [mitochondria]
   Genes: HADHA and HADHB and ACAA2

13. (arm)
   FAD + heptadecanoyl-CoA => pmet_HMR_3178  (mitochondria)
   Genes: ACADVL or ACADM or ACAD9

14. (No1)
   6.825e-06 prot_P49748 [extracellular] + pmet_HMR_3178 [mitochondria] => (2E)-heptadecenoyl-CoA [mitochondria] + FADH2 [mitochondria]
   Genes: ACADVL

15. (No1)
   (2E)-heptadecenoyl-CoA [mitochondria] + H2O [mitochondria] + 4.9017e-08 prot_P30084 [extracellular] + 4.9017e-08 prot_P40939 [extracellular] + 4.9017e-08 prot_Q08426 [extracellular] => 3-hydroxyheptadecanoyl-CoA [mitochondria]
   Genes: HADHA and EHHADH and ECHS1

16. (No1)
   3-hydroxyheptadecanoyl-CoA [mitochondria] + NAD+ [mitochondria] + 1.5288e-07 prot_P40939 [extracellular] + 1.5288e-07 prot_Q16836 [extracellular] + 1.5288e-07 prot_Q99714 [extracellular] => 3-oxoheptadecanoyl-CoA [mitochondria] + H+ [mitochondria] + NADH [mitochondria]
   Genes: HSD17B10 and HADHA and HADH

17. (No1)
   3-oxoheptadecanoyl-CoA [mitochondria] + CoA [mitochondria] + 1.8769e-05 prot_P40939 [extracellular] + 1.8769e-05 prot_P42765 [extracellular] + 1.8769e-05 prot_P55084 [extracellular] => acetyl-CoA [mitochondria] + pentadecanoyl-CoA [mitochondria]
   Genes: HADHA and HADHB and ACAA2

18. (arm)
   FAD + pentadecanoyl-CoA => pmet_HMR_3182  (mitochondria)
   Genes: ACADVL or ACADM or ACAD9

19. (No1)
   6.825e-06 prot_P49748 [extracellular] + pmet_HMR_3182 [mitochondria] => (2E)-pentadecenoyl-CoA [mitochondria] + FADH2 [mitochondria]
   Genes: ACADVL

20. (No1)
   (2E)-pentadecenoyl-CoA [mitochondria] + H2O [mitochondria] + 4.9017e-08 prot_P30084 [extracellular] + 4.9017e-08 prot_P40939 [extracellular] + 4.9017e-08 prot_Q08426 [extracellular] => 3-hydroxypentadecanoyl-CoA [mitochondria]
   Genes: HADHA and EHHADH and ECHS1

21. (No1)
   3-hydroxypentadecanoyl-CoA [mitochondria] + NAD+ [mitochondria] + 1.5288e-07 prot_P40939 [extracellular] + 1.5288e-07 prot_Q16836 [extracellular] + 1.5288e-07 prot_Q99714 [extracellular] => 3-oxopentadecanoyl-CoA [mitochondria] + H+ [mitochondria] + NADH [mitochondria]
   Genes: HSD17B10 and HADHA and HADH

22. (No1)
   3-oxopentadecanoyl-CoA [mitochondria] + CoA [mitochondria] + 1.8769e-05 prot_P40939 [extracellular] + 1.8769e-05 prot_P42765 [extracellular] + 1.8769e-05 prot_P55084 [extracellular] => acetyl-CoA [mitochondria] + tridecanoyl-CoA [mitochondria]
   Genes: HADHA and HADHB and ACAA2

23. (arm)
   FAD + tridecanoyl-CoA => pmet_HMR_3186  (mitochondria)
   Genes: ACADVL or ACADM or ACAD9

24. (No1)
   6.825e-06 prot_P49748 [extracellular] + pmet_HMR_3186 [mitochondria] => (2E)-tridecenoyl-CoA [mitochondria] + FADH2 [mitochondria]
   Genes: ACADVL

25. (No1)
   (2E)-tridecenoyl-CoA [mitochondria] + H2O [mitochondria] + 4.9017e-08 prot_P30084 [extracellular] + 4.9017e-08 prot_P40939 [extracellular] + 4.9017e-08 prot_Q08426 [extracellular] => 3-hydroxytridecanoyl-CoA [mitochondria]
   Genes: HADHA and EHHADH and ECHS1

26. (No1)
   3-hydroxytridecanoyl-CoA [mitochondria] + NAD+ [mitochondria] + 1.5288e-07 prot_P40939 [extracellular] + 1.5288e-07 prot_Q16836 [extracellular] + 1.5288e-07 prot_Q99714 [extracellular] => 3-oxotridecanoyl-CoA [mitochondria] + H+ [mitochondria] + NADH [mitochondria]
   Genes: HSD17B10 and HADHA and HADH

27. (No1)
   3-oxotridecanoyl-CoA [mitochondria] + CoA [mitochondria] + 1.8769e-05 prot_P40939 [extracellular] + 1.8769e-05 prot_P42765 [extracellular] + 1.8769e-05 prot_P55084 [extracellular] => acetyl-CoA [mitochondria] + undecanoyl-CoA [mitochondria]
   Genes: HADHA and HADHB and ACAA2

28. (arm)
   FAD + undecanoyl-CoA => pmet_HMR_3190  (mitochondria)
   Genes: ACADM or ACAD9

29. (No1)
   1.4468e-05 prot_P11310 [extracellular] + pmet_HMR_3190 [mitochondria] => (2E)-undecenoyl-CoA [mitochondria] + FADH2 [mitochondria]
   Genes: ACADM

30. (No1)
   (2E)-undecenoyl-CoA [mitochondria] + H2O [mitochondria] + 4.9017e-08 prot_P30084 [extracellular] + 4.9017e-08 prot_P40939 [extracellular] + 4.9017e-08 prot_Q08426 [extracellular] => 3-hydroxyundecanoyl-CoA [mitochondria]
   Genes: HADHA and EHHADH and ECHS1

31. (No1)
   3-hydroxyundecanoyl-CoA [mitochondria] + NAD+ [mitochondria] + 1.5288e-07 prot_P40939 [extracellular] + 1.5288e-07 prot_Q16836 [extracellular] + 1.5288e-07 prot_Q99714 [extracellular] => 3-oxoundecanoyl-CoA [mitochondria] + H+ [mitochondria] + NADH [mitochondria]
   Genes: HSD17B10 and HADHA and HADH

32. (No1)
   3-oxoundecanoyl-CoA [mitochondria] + CoA [mitochondria] + 1.8769e-05 prot_P40939 [extracellular] + 1.8769e-05 prot_P42765 [extracellular] + 1.8769e-05 prot_P55084 [extracellular] => acetyl-CoA [mitochondria] + nonanoyl-CoA [mitochondria]
   Genes: HADHA and HADHB and ACAA2

33. (arm)
   FAD + nonanoyl-CoA => pmet_HMR_3194  (mitochondria)
   Genes: ACADM or ACAD9

34. (No1)
   1.4468e-05 prot_P11310 [extracellular] + pmet_HMR_3194 [mitochondria] => (2E)-nonenoyl-CoA [mitochondria] + FADH2 [mitochondria]
   Genes: ACADM

35. (No1)
   (2E)-nonenoyl-CoA [mitochondria] + H2O [mitochondria] + 4.9017e-08 prot_P30084 [extracellular] + 4.9017e-08 prot_P40939 [extracellular] + 4.9017e-08 prot_Q08426 [extracellular] => 3-hydroxynonanoyl-CoA [mitochondria]
   Genes: HADHA and EHHADH and ECHS1

36. (No1)
   3-hydroxynonanoyl-CoA [mitochondria] + NAD+ [mitochondria] + 1.5288e-07 prot_P40939 [extracellular] + 1.5288e-07 prot_Q16836 [extracellular] + 1.5288e-07 prot_Q99714 [extracellular] => 3-oxononanoyl-CoA [mitochondria] + H+ [mitochondria] + NADH [mitochondria]
   Genes: HSD17B10 and HADHA and HADH

37. (No1)
   3-oxononanoyl-CoA [mitochondria] + CoA [mitochondria] + 1.8769e-05 prot_P40939 [extracellular] + 1.8769e-05 prot_P42765 [extracellular] + 1.8769e-05 prot_P55084 [extracellular] => acetyl-CoA [mitochondria] + heptanoyl-CoA [mitochondria]
   Genes: HADHA and HADHB and ACAA2

38. (arm)
   FAD + heptanoyl-CoA => pmet_HMR_3198  (mitochondria)
   Genes: ACADM or ACAD9

39. (No1)
   1.4468e-05 prot_P11310 [extracellular] + pmet_HMR_3198 [mitochondria] => (2E)-heptenoyl-CoA [mitochondria] + FADH2 [mitochondria]
   Genes: ACADM

40. (No1)
   (2E)-heptenoyl-CoA [mitochondria] + H2O [mitochondria] + 4.9017e-08 prot_P30084 [extracellular] + 4.9017e-08 prot_P40939 [extracellular] + 4.9017e-08 prot_Q08426 [extracellular] => 3-hydroxyheptanoyl-CoA [mitochondria]
   Genes: HADHA and EHHADH and ECHS1

41. (No1)
   3-hydroxyheptanoyl-CoA [mitochondria] + NAD+ [mitochondria] + 1.5288e-07 prot_P40939 [extracellular] + 1.5288e-07 prot_Q16836 [extracellular] + 1.5288e-07 prot_Q99714 [extracellular] => 3-oxoheptanoyl-CoA [mitochondria] + H+ [mitochondria] + NADH [mitochondria]
   Genes: HSD17B10 and HADHA and HADH

42. (No1)
   3-oxoheptanoyl-CoA [mitochondria] + CoA [mitochondria] + 1.8769e-05 prot_P40939 [extracellular] + 1.8769e-05 prot_P42765 [extracellular] + 1.8769e-05 prot_P55084 [extracellular] => acetyl-CoA [mitochondria] + pentanoyl-CoA [mitochondria]
   Genes: HADHA and HADHB and ACAA2

43. (No1)
   FAD [mitochondria] + pentanoyl-CoA [mitochondria] + 1.1338e-05 prot_P45954 [extracellular] => (2E)-pentenoyl-CoA [mitochondria] + FADH2 [mitochondria]
   Genes: ACADSB

44. (No1)
   (2E)-pentenoyl-CoA [mitochondria] + H2O [mitochondria] + 4.9017e-08 prot_P30084 [extracellular] + 4.9017e-08 prot_P40939 [extracellular] + 4.9017e-08 prot_Q08426 [extracellular] => 3-hydroxypentanoyl-CoA [mitochondria]
   Genes: HADHA and EHHADH and ECHS1

45. (No1)
   3-hydroxypentanoyl-CoA [mitochondria] + NAD+ [mitochondria] + 1.5288e-07 prot_P40939 [extracellular] + 1.5288e-07 prot_Q16836 [extracellular] + 1.5288e-07 prot_Q99714 [extracellular] => 3-oxopentanoyl-CoA [mitochondria] + H+ [mitochondria] + NADH [mitochondria]
   Genes: HSD17B10 and HADHA and HADH

46. (No1)
   3-oxopentanoyl-CoA [mitochondria] + CoA [mitochondria] + 1.8769e-05 prot_P40939 [extracellular] + 1.8769e-05 prot_P42765 [extracellular] + 1.8769e-05 prot_P55084 [extracellular] => acetyl-CoA [mitochondria] + propanoyl-CoA [mitochondria]
   Genes: HADHA and HADHB and ACAA2

47. (No2)
   2.8637e-08 prot_Q9H845 [extracellular] + pmet_HMR_3198 [mitochondria] => (2E)-heptenoyl-CoA [mitochondria] + FADH2 [mitochondria]
   Genes: ACAD9

48. (No2)
   2.8637e-08 prot_Q9H845 [extracellular] + pmet_HMR_3194 [mitochondria] => (2E)-nonenoyl-CoA [mitochondria] + FADH2 [mitochondria]
   Genes: ACAD9

49. (No2)
   2.8637e-08 prot_Q9H845 [extracellular] + pmet_HMR_3190 [mitochondria] => (2E)-undecenoyl-CoA [mitochondria] + FADH2 [mitochondria]
   Genes: ACAD9

50. (No2)
   1.4468e-05 prot_P11310 [extracellular] + pmet_HMR_3186 [mitochondria] => (2E)-tridecenoyl-CoA [mitochondria] + FADH2 [mitochondria]
   Genes: ACADM

51. (No3)
   2.8637e-08 prot_Q9H845 [extracellular] + pmet_HMR_3186 [mitochondria] => (2E)-tridecenoyl-CoA [mitochondria] + FADH2 [mitochondria]
   Genes: ACAD9

52. (No2)
   1.4468e-05 prot_P11310 [extracellular] + pmet_HMR_3182 [mitochondria] => (2E)-pentadecenoyl-CoA [mitochondria] + FADH2 [mitochondria]
   Genes: ACADM

53. (No3)
   2.8637e-08 prot_Q9H845 [extracellular] + pmet_HMR_3182 [mitochondria] => (2E)-pentadecenoyl-CoA [mitochondria] + FADH2 [mitochondria]
   Genes: ACAD9

54. (No2)
   1.4468e-05 prot_P11310 [extracellular] + pmet_HMR_3178 [mitochondria] => (2E)-heptadecenoyl-CoA [mitochondria] + FADH2 [mitochondria]
   Genes: ACADM

55. (No3)
   2.8637e-08 prot_Q9H845 [extracellular] + pmet_HMR_3178 [mitochondria] => (2E)-heptadecenoyl-CoA [mitochondria] + FADH2 [mitochondria]
   Genes: ACAD9

56. (No2)
   1.4468e-05 prot_P11310 [extracellular] + pmet_HMR_3174 [mitochondria] => (2E)-nonadecenoyl-CoA [mitochondria] + FADH2 [mitochondria]
   Genes: ACADM

57. (No3)
   2.8637e-08 prot_Q9H845 [extracellular] + pmet_HMR_3174 [mitochondria] => (2E)-nonadecenoyl-CoA [mitochondria] + FADH2 [mitochondria]
   Genes: ACAD9

58. (No2)
   1.4468e-05 prot_P11310 [extracellular] + pmet_HMR_3170 [mitochondria] => (2E)-heneicosenoyl-CoA [mitochondria] + FADH2 [mitochondria]
   Genes: ACADM

59. (No3)
   2.8637e-08 prot_Q9H845 [extracellular] + pmet_HMR_3170 [mitochondria] => (2E)-heneicosenoyl-CoA [mitochondria] + FADH2 [mitochondria]
   Genes: ACAD9

Genes: ACADVL, ACADM, ACAD9, HADHA, EHHADH, ECHS1, HSD17B10, HADH, HADHB, ACAA2, ACADSB

Subsystem: Beta oxidation of odd-chain fatty acids (mitochondrial)